SRR22360815_bin.4 (ParkinsonLab/Chicken_microbiome): streptomycin biosynthesis
Organism: an organism or community that the file does not name
5 reactions and 1 gene.

1. alpha-D-Glucose 1-phosphate 1,6-phosphomutase, EC 5.4.2.2, 2.7.5.1
   Glucose-1-phosphate <-> D-glucose-6-phosphate  (cytosol)
   Genes: k141_33774_2379_3938

2. D-Ribose 1,5-phosphomutase, EC 5.4.2.2, 2.7.5.1
   Ribose 1-phosphate <-> ribose-5-phosphate  (cytosol)
   Genes: k141_33774_2379_3938

3. alpha-D-Hexose 1-phosphate 1,6-phosphomutase, EC 5.4.2.2, 2.7.5.1
   alpha-D-Hexose 1-phosphate <-> alpha-D-Hexose 6-phosphate  (cytosol)
   Genes: k141_33774_2379_3938

4. alpha-D-glucose 1,6-phosphomutase, EC 5.4.2.2, 2.7.5.1
   Glucose-1-phosphate <-> beta-D-Glucose 6-phosphate  (cytosol)
   Genes: k141_33774_2379_3938

5. D-Ribose 1,5-phosphomutase, EC 5.4.2.2, 2.7.5.1
   Ribose 1-phosphate <-> alpha-D-Ribose 5-phosphate  (cytosol)
   Genes: k141_33774_2379_3938